Nicotinate and nicotinamide metabolism in an organism or community that the file does not name
Subsystem of FNEF8-bin_7_model_KBase_model (celawson87/reverseEcology), a genome-scale metabolic model of an organism or community that the file does not name. It holds 6 reactions and 8 genes.
The model file names no subsystems; reactions are grouped by the subsystem or pathway that their identifiers have in BiGG, VMH, KEGG or MetaCyc, so a group may be only a fragment of its pathway.

1. glycerone phosphate iminosuccinate alkyltransferase cyclizing (rxn02988_c0), EC 2.5.1.72
   Glycerone-phosphate + Iminoaspartate → 2 H2O + Phosphate + Quinolinate  (cytosol_0)
   Genes: FNEF8-bin_7.genome.CDS.3656

2. Nicotinate nucleotide pyrophosphate phosphoribosyltransferase carboxylating (rxn02402_c0), EC 2.4.2.19
   H+ + PRPP + Quinolinate → CO2 + PPi + Nicotinate ribonucleotide  (cytosol_0)
   Genes: FNEF8-bin_7.genome.CDS.3484

3. N-Ribosylnicotinamide:orthophosphate ribosyltransferase (rxn01646_c0), EC 2.4.2.1
   Phosphate + N-Ribosylnicotinamide ⇌ H+ + Nicotinamide + Ribose 1-phosphate  (cytosol_0)
   Genes: FNEF8-bin_7.genome.CDS.2696

4. Nicotinate D-ribonucleoside:orthophosphate ribosyltransferase (rxn01647_c0), EC 2.4.2.1
   Phosphate + Nicotinate D-ribonucleoside ⇌ H+ + Niacin + Ribose 1-phosphate  (cytosol_0)
   Genes: FNEF8-bin_7.genome.CDS.2696

5. NADPH:NAD+ oxidoreductase (B-specific) (rxn00083_c0), EC 1.6.1.1, 1.6.1.2, 1.6.1.3
   NAD + NADPH ⇌ NADH + NADP  (cytosol_0)
   Genes: ((FNEF8-bin_7.genome.CDS.777 or FNEF8-bin_7.genome.CDS.2828 or FNEF8-bin_7.genome.CDS.776)) or ((FNEF8-bin_7.genome.CDS.2827))

6. ATP:NAD+ 2'-phosphotransferase (rxn00077_c0), EC 2.7.1.23
   ATP + NAD ⇌ NADP + ADP + H+  (cytosol_0)
   Genes: FNEF8-bin_7.genome.CDS.3150

Genes: FNEF8-bin_7.genome.CDS.3656, FNEF8-bin_7.genome.CDS.3484, FNEF8-bin_7.genome.CDS.2696, FNEF8-bin_7.genome.CDS.777, FNEF8-bin_7.genome.CDS.2828, FNEF8-bin_7.genome.CDS.776, FNEF8-bin_7.genome.CDS.2827, FNEF8-bin_7.genome.CDS.3150